Nitrogen metabolism in Campylobacter jejuni isolate W1
Subsystem of EMBL GEMs Campylobacter jejuni isolate W1, a genome-scale metabolic model of Campylobacter jejuni isolate W1. It holds 8 reactions and 7 genes.
The model file names no subsystems; reactions are grouped by the subsystem or pathway that their identifiers have in BiGG, VMH, KEGG or MetaCyc, so a group may be only a fragment of its pathway.

- Agmatine + H2O -> H+ + Ammonium + N-Carbamoylputrescine in the cytosol. Agmatine deaminase (EC 3.5.3.12), encoded by WP_087723257.1.
- 2 H+ + 2 H2O + N-Carbamoylputrescine -> Bicarbonate + Ammonium + Putrescine in the cytosol. N-carbamoylputrescine amidohydrolase, encoded by WP_087723253.1.
- Ubiquinol-8 [cytosol] + Nitrate [periplasm] -> Ubiquinone-8 [cytosol] + H2O [periplasm] + Nitrite [periplasm]. Nitrate reductase (Ubiquinol-8), encoded by WP_087724448.1 and WP_087724454.1 and WP_087724678.1.
- 8 H+ + Nitrite + 6 Periplasmic cytochromes c type - reduced -> 2 H2O + Ammonium + 6 Periplasmic cytochromes c type oxidized in the periplasm. Nitrite reductase (cytochrome) periplasmic, encoded by WP_087724676.1.
- Menaquinol 8 [cytosol] + Nitrate [periplasm] -> Menaquinone 8 [cytosol] + H2O [periplasm] + Nitrite [periplasm]. Nitrate reductase (Menaquinol-8) (periplasm) (EC 1.7.99.4), encoded by WP_087724448.1 and WP_087724454.1 and WP_087724678.1.
- NADH + 2 Nitric oxide + 2 O2 -> H+ + NAD+ + 2 Nitrate in the cytosol. Nitric oxide dioxygenase (EC 1.14.12.17), encoded by WP_087725081.1.
- 4 H+ [cytosol] + Nitrate [cytosol] + 2 Ferrocytochrome C [cytosol] -> H2O [cytosol] + Nitrite [cytosol] + 2 H+ [periplasm] + 2 Ferricytochrome c [cytosol]. Nitrate reductase (Cytochrome c) periplasmic, no gene assigned.
- NADPH + 2 Nitric oxide + 2 O2 -> H+ + NADP+ + 2 Nitrate in the cytosol. Nitric oxide dioxygenase (EC 1.14.12.17), encoded by WP_087725081.1.